output_orthofinder_from_UTI89 (PaulineGHG/aucomana): reactive oxygen species degradation
Organism: an organism or community that the file does not name
3 reactions and 6 genes.

1. catalase HPII (CATAL-RXN)
   2 hydrogen peroxide => 2 H2O + dioxygen  (cytosol)
   Genes: (ECIAI1_1792) or (ECIAI1_4151)

2. vitamin B12 transport (GLUTATHIONE-PEROXIDASE-RXN)
   2 glutathione + hydrogen peroxide => glutathione disulfide + 2 H2O  (cytosol)
   Genes: ECIAI1_1766

3. superoxide dismutase [Cu-Zn] precursor (SUPEROX-DISMUT-RXN)
   2 superoxide + 2 H+ => hydrogen peroxide + dioxygen  (cytosol)
   Genes: (ECIAI1_1698) or (ECIAI1_4114) or (ECIAI1_1708)

Genes: ECIAI1_1792, ECIAI1_4151, ECIAI1_1766, ECIAI1_1698, ECIAI1_4114, ECIAI1_1708